AGORA2 Escherichia coli 2770900: Methionine and cysteine metabolism
Organism: Escherichia coli 2770900
30 reactions and 39 genes.

1. homoserine O-succinyltransferase, EC 2.3.1.46
   L-homoserine + Succinyl-CoA => CoA + O-Succinyl-L-homoserine  (cytosol)
   Genes: 1116014.3.4327.peg
   MetaNetX MNXR3051

2. O-succinylhomoserine lyase reversible, EC 4.2.99.9
   L-cysteine + O-Succinyl-L-homoserine <=> L-cystathionine + H+ + Succinate  (cytosol)
   Genes: WP_001352864.1 or EC2770900_RS21680
   MetaNetX MNXR15065

3. cystathionine b-lyase, EC 4.4.1.8
   L-cystathionine + H2O => L-homocysteine + Ammonium + Pyruvate  (cytosol)
   Genes: 1116014.3.3341_18.peg
   MetaNetX MNXR93712

4. Adenosylhomocysteinase, EC 3.3.1.1
   S-Adenosyl-L-homocysteine + H2O <=> Adenosine + L-homocysteine  (cytosol)
   Genes: WP_001007142.1
   MetaNetX MNXR578

5. Cystathionine Beta-Synthase, EC 4.2.1.22
   L-homocysteine + L-serine => L-cystathionine + H2O  (cytosol)
   Genes: 1116014.3.2557_5.peg
   Rhea 10115; KEGG R01290; MetaNetX MNXR97019

6. Methionine Synthase, EC 2.1.1.13
   5-Methyltetrahydrofolate + L-homocysteine => H+ + L-methionine + 5,6,7,8-Tetrahydrofolate  (cytosol)
   Genes: 1116014.3.4334.peg
   Rhea 11175; KEGG R00946; MetaNetX MNXR101481

7. Methionine Adenosyltransferase, EC 2.5.1.6
   ATP + H2O + L-methionine => S-Adenosyl-L-methionine + phosphate + Diphosphate  (cytosol)
   Genes: EC2770900_RS27230 or EC2770900_RS16185
   Rhea 21083; KEGG R00177; MetaNetX MNXR101407

8. Methyltransferase, EC 2.1.1.-
   5 Methyltetrahydropteroyltri L glutamate + S-Adenosyl-L-homocysteine + H+ <=> S-Adenosyl-L-methionine + Tetrahydropteroyltri L glutamate  (cytosol)
   Genes: EC2770900_RS20945
   MetaNetX MNXR29256

9. S-adenosyl-L-methionine:(S)-coclaurine-N-methyltransferase
   S-Adenosyl-L-methionine + (S)-Coclaurine <=> S-Adenosyl-L-homocysteine + H+ + (S)-N-Methylcoclaurine  (cytosol)
   Genes: EC2770900_RS08265 or WP_001726055.1

10. S-adenosylhomocysteine nucleosidase reversible, EC 3.2.2.9
   S-Adenosyl-L-homocysteine + H2O <=> Adenine + S-Ribosyl-L-homocysteine  (cytosol)
   Genes: EC2770900_RS00780 and EC2770900_RS00780
   MetaNetX MNXR579

11. S-ribosylhomocysteine cleavage enzyme, EC 4.4.1.21
   S-Ribosyl-L-homocysteine => 4,5-dihydroxy-2,3-pentanedione + L-homocysteine  (cytosol)
   Genes: EC2770900_RS14620 or WP_001130210.1
   MetaNetX MNXR4623

12. 5 methyltetrahydropteroyltriglutamate homocysteine S methyltransferase, EC 2.1.1.14
   5 Methyltetrahydropteroyltri L glutamate + L-homocysteine => L-methionine + Tetrahydropteroyltri L glutamate  (cytosol)
   Genes: 1116014.3.4120_18.peg
   MetaNetX MNXR7613

13. methionine g lyase, EC 4.4.1.11
   H2O + L-methionine => 2-Oxobutanoate + Methanethiol + Ammonium  (cytosol)
   Genes: EC2770900_RS10635
   MetaNetX MNXR83302

14. O-succinylhomoserine lyase (elimination), reversible, EC 4.2.99.9
   H2O + O-Succinyl-L-homoserine <=> 2-Oxobutanoate + H+ + Ammonium + Succinate  (cytosol)
   Genes: WP_001352864.1 or EC2770900_RS21680
   MetaNetX MNXR84197

15. L-methionine methanethiol-lyase
   L-methionine <=> 2-Aminobut-2-enoate + Methanethiol  (cytosol)
   Genes: EC2770900_RS10635

16. L-methionine-S-oxide reductase, reversible, EC 1.8.4.13, 1.8.4.14
   L-Methionine Sulfoxide + Reduced thioredoxin <=> H2O + L-methionine + Oxidized thioredoxin  (cytosol)
   Genes: EC2770900_RS23280
   MetaNetX MNXR83306

17. cysteine synthase (Thiosulfate), EC 2.5.1.47
   O-Acetyl-L-serine + Reduced thioredoxin + thiosulfate(2-) <=> Acetate + L-cysteine + H+ + Sulfite + Oxidized thioredoxin  (cytosol)
   Genes: EC2770900_RS13075
   MetaNetX MNXR82091

18. Cysteine Desulfhydrase, EC 4.4.1.1
   L-cysteine + H2O => Hydrogen sulfide + Ammonium + Pyruvate  (cytosol)
   Genes: EC2770900_RS16990 or WP_000763931.1
   MetaNetX MNXR82085

19. cysteine synthase, EC 2.5.1.47
   O-Acetyl-L-serine + Hydrogen sulfide => Acetate + L-cysteine + H+  (cytosol)
   Genes: 1116014.3.2557_5.peg
   MetaNetX MNXR30965

20. Cysteine Transaminase, EC 2.6.1.1, 2.6.1.3
   2-Oxoglutarate + L-cysteine <=> L-glutamate + 3-mercaptopyruvate  (cytosol)
   Genes: WP_000612036.1
   KEGG R00896; MetaNetX MNXR96990

21. 2-keto-4-methylthiobutyrate transamination, EC 2.6.1.5, 2.6.1.57
   2-keto-4-methylthiobutyrate + L-glutamate => 2-Oxoglutarate + L-methionine  (cytosol)
   Genes: EC2770900_RS03060
   KEGG R07396; MetaNetX MNXR95923

22. 3-Mercaptopyruvate:Cyanide Sulfurtransferase, EC 2.8.1.2
   3-mercaptopyruvate + Sulfite => Pyruvate + thiosulfate(2-)  (cytosol)
   Genes: EC2770900_RS04140 or WP_000951213.1
   Rhea 21743; KEGG R03105

23. 3-sulfolactate bisulfite-lyase
   3-Sulfolactate <=> H+ + Pyruvate + Sulfite  (cytosol)
   Genes: WP_001237796.1 or EC2770900_RS09200

24. 3-Mercaptolactate:NAD+ Oxidoreductase, EC 1.1.1.27
   3-Mercaptolactate + NAD+ <=> H+ + 3-mercaptopyruvate + NADH  (cytosol)
   Genes: EC2770900_RS19705
   MetaNetX MNXR69411

25. 3-Mercaptopyruvate Sulfurtransferase, EC 2.8.1.2
   hydrogen cyanide + 3-mercaptopyruvate => H+ + Pyruvate + thiocyanate  (cytosol)
   Genes: EC2770900_RS04140 or WP_000951213.1
   KEGG R03106; MetaNetX MNXR101422

26. O-Acetyl-L-homoserine succinate-lyase (adding cysteine), EC 2.5.1.48
   O-Acetyl-L-homoserine + L-cysteine => Acetate + L-cystathionine + H+  (cytosol)
   Genes: 1116014.3.4267.peg
   MetaNetX MNXR79604

27. S-adenosyl-L-methionine:S-adenosyl-L-methionine 3-amino-3-carboxypropyltransferase
   3 S-Adenosyl-L-methionine <=> 3 5-Methylthioadenosine + 4 H+ + Nicotianamine  (cytosol)
   Genes: EC2770900_RS13075

28. RE3009C
   Phosphoadenosine phosphosulfate + Reduced thioredoxin => 2 H+ + adenosine 3,5-bismonophosphate(4-) + Sulfite + Oxidized thioredoxin  (cytosol)
   Genes: (EC2770900_RS15125 and unknown gene) or (WP_000526492.1 or WP_000534648.1 or WP_000213028.1)
   MetaNetX MNXR83571

29. Serine acetyltransferase (EC 2.3.1.30)
   Acetyl-CoA + L-serine => O-Acetyl-L-serine + CoA  (cytosol)
   Genes: 1116014.3.3878_1.peg
   MetaNetX MNXR4808

30. L-Serine Ammonia-Lyase Ec:4.3.1.17
   L-serine => Ammonium + Pyruvate  (cytosol)
   Genes: WP_000624309.1 or WP_000622115.1 or ((EC2770900_RS10070 or EC2770900_RS15305 or EC2770900_RS17520) and (EC2770900_RS17520 or EC2770900_RS15305 or EC2770900_RS10070))
   MetaNetX MNXR84190

Genes: EC2770900_RS20945, WP_001007142.1, EC2770900_RS00780, EC2770900_RS08265, WP_001726055.1, EC2770900_RS13075, EC2770900_RS16990, WP_000763931.1, 1116014.3.2557_5.peg, WP_000612036.1, 1116014.3.3341_18.peg, EC2770900_RS04140, WP_000951213.1, 1116014.3.4327.peg, EC2770900_RS19705, EC2770900_RS27230, EC2770900_RS16185, 1116014.3.4267.peg, EC2770900_RS10635, 1116014.3.4334.peg, EC2770900_RS23280, 1116014.3.4120_18.peg, EC2770900_RS15125, WP_000526492.1, WP_000534648.1, WP_000213028.1, EC2770900_RS14620, WP_001130210.1, 1116014.3.3878_1.peg, WP_001352864.1, EC2770900_RS21680, WP_001237796.1, EC2770900_RS09200, EC2770900_RS03060, WP_000624309.1, WP_000622115.1, EC2770900_RS10070, EC2770900_RS15305, EC2770900_RS17520